Cardiolipin Biosynthesis CL(16:0/22:6(4Z,7Z,10Z,13Z,16Z,19Z)/18:0/18:0) (SMP0092926, PW093947)

Organism: Rattus norvegicus
Category: Metabolic

Summary:
Cardiolipin (CL) is an important component of the inner mitochondrial membrane where it constitutes about 20% of the total lipid composition. It is essential for the optimal function of numerous enzymes that are involved in mitochondrial energy metabolism (Wikipedia). Cardiolipin biosynthesis occurs mainly in the mitochondria, but there also exists an alternative synthesis route for CDP-diacylglycerol that takes place in the endoplasmic reticulum. This second route may supplement this pathway. All membrane-localized enzymes are coloured dark green in the image. First, dihydroxyacetone phosphate (or glycerone phosphate) from glycolysis is used by the cytosolic enzyme glycerol-3-phosphate dehydrogenase [NAD(+)] to synthesize sn-glycerol 3-phosphate. Second, the mitochondrial outer membrane enzyme glycerol-3-phosphate acyltransferase esterifies an acyl-group to the sn-1 position of sn-glycerol 3-phosphate to form 1-acyl-sn-glycerol 3-phosphate (lysophosphatidic acid or LPA). Third, the enzyme 1-acyl-sn-glycerol-3-phosphate acyltransferase converts LPA into phosphatidic acid (PA or 1,2-diacyl-sn-glycerol 3-phosphate) by esterifying an acyl-group to the sn-2 position of the glycerol backbone. PA is then transferred to the inner mitochondrial membrane to continue cardiolipin synthesis. Fourth, magnesium-dependent phosphatidate cytidylyltransferase catalyzes the conversion of PA into CDP-diacylglycerol. Fifth, CDP-diacylglycerol--glycerol-3-phosphate 3-phosphatidyltransferase synthesizes phosphatidylglycerophosphate (PGP). Sixth, phosphatidylglycerophosphatase and protein-tyrosine phosphatase dephosphorylates PGP to form phosphatidylglycerol (PG). Last, cardiolipin synthase catalyzes the synthesis of cardiolipin by transferring a phosphatidyl group from a second CDP-diacylglycerol to PG. It requires a divalent metal cation cofactor.

Reactions:
1. NADH + Dihydroxyacetone phosphate + Hydrogen Ion => NAD + Glycerol 3-phosphate; catalysed by Glycerol-3-phosphate dehydrogenase [NAD(+)], cytoplasmic (Gpd1l)
2. Palmityl-CoA + Glycerol 3-phosphate => Coenzyme A + LPA(16:0/0:0); catalysed by Glycerol-3-phosphate acyltransferase 2, mitochondrial (Gpat2)
3. Docosahexaenoyl-CoA + LPA(16:0/0:0) => Coenzyme A + PA(16:0/22:6(4Z,7Z,10Z,13Z,16Z,19Z)); catalysed by 1-acylglycerol-3-phosphate O-acyltransferase 1
4. Transport: PA(16:0/22:6(4Z,7Z,10Z,13Z,16Z,19Z)) [Mitochondrial Outer Membrane] => PA(16:0/22:6(4Z,7Z,10Z,13Z,16Z,19Z)) [Mitochondrial Inner Membrane]
5. Cytidine triphosphate + PA(16:0/22:6(4Z,7Z,10Z,13Z,16Z,19Z)) => CDP-DG(16:0/22:6(4Z,7Z,10Z,13Z,16Z,19Z)) + Pyrophosphate; catalysed by Phosphatidate cytidylyltransferase (Cds2); EC 2.7.7.41
6. CDP-DG(16:0/22:6(4Z,7Z,10Z,13Z,16Z,19Z)) + Glycerol 3-phosphate => Cytidine monophosphate + PGP(16:0/22:6(4Z,7Z,10Z,13Z,16Z,19Z)); catalysed by CDP-diacylglycerol--glycerol-3-phosphate 3-phosphatidyltransferase (Pgs1); EC 2.7.8.5
7. Water + PGP(16:0/22:6(4Z,7Z,10Z,13Z,16Z,19Z)) => PG(16:0/22:6(4Z,7Z,10Z,13Z,16Z,19Z)) + Phosphate; catalysed by Phosphatidylglycerophosphatase and protein-tyrosine phosphatase 1 (Ptpmt1)
8. PG(16:0/22:6(4Z,7Z,10Z,13Z,16Z,19Z)) + CDP-DG(18:0/18:0) => Cytidine monophosphate + CL(16:0/22:6(4Z,7Z,10Z,13Z,16Z,19Z)/18:0/18:0); catalysed by Cardiolipin synthase (CMP-forming) (Crls1)

Linked pathways:
Glycolysis via Dihydroxyacetone phosphate

Proteins:
Phosphatidate cytidylyltransferase (Cds2, G3V8W2); Phosphatidylglycerophosphatase and protein-tyrosine phosphatase 1 (Ptpmt1, G3V7B6); CDP-diacylglycerol--glycerol-3-phosphate 3-phosphatidyltransferase (Pgs1, D4A5W8); Cardiolipin synthase (CMP-forming) (Crls1, Q5U2V5); Glycerol-3-phosphate dehydrogenase [NAD(+)] (Gpd1l, D3ZAP9); Glycerol-3-phosphate acyltransferase 2, mitochondrial (Gpat2, D3ZI76); 1-acylglycerol-3-phosphate O-acyltransferase 1

Metabolites:
CDP-DG(16:0/22:6(4Z,7Z,10Z,13Z,16Z,19Z)); CDP-DG(18:0/18:0); CL(16:0/22:6(4Z,7Z,10Z,13Z,16Z,19Z)/18:0/18:0); Coenzyme A; Cytidine monophosphate; Cytidine triphosphate; Dihydroxyacetone phosphate; Docosahexaenoyl-CoA; Glycerol 3-phosphate; Hydrogen Ion; LPA(16:0/0:0); NAD; NADH; PA(16:0/22:6(4Z,7Z,10Z,13Z,16Z,19Z)); PG(16:0/22:6(4Z,7Z,10Z,13Z,16Z,19Z)); PGP(16:0/22:6(4Z,7Z,10Z,13Z,16Z,19Z)); Palmityl-CoA; Phosphate; Pyrophosphate; Water